Pathway: Biosynthesis of cofactors - Phocoena sinus (vaquita)
KEGG pathway psiu01240
Organism: Phocoena sinus (vaquita) (Eukaryotes > Animals > Mammals > Artiodactyla)
The steps and any description are KEGG's general ones. This genome's genes are matched to them by orthology.
Class: Pathway map

## Heme biosynthesis, animals and fungi, glycine => heme (module M00868, complete in this genome)
Step 1: Glycine => 5-Aminolevulinate. Succinyl-CoA + Glycine <=> 5-Aminolevulinate + CoA + CO2 (R00830, EC 2.3.1.37). Catalysed by 5-aminolevulinate synthase: ALAS2 (116747431), ALAS1 (116762556).
Step 2: 5-Aminolevulinate => Porphobilinogen. 2 5-Aminolevulinate <=> Porphobilinogen + 2 H2O (R00036, EC 4.2.1.24). Catalysed by porphobilinogen synthase: ALAD (116755613).
Step 3: Porphobilinogen => Hydroxymethylbilane. 4 Porphobilinogen + H2O <=> Hydroxymethylbilane + 4 Ammonia (R00084, EC 2.5.1.61). Catalysed by hydroxymethylbilane synthase: HMBS (116758729), 116763572.
Step 4: Hydroxymethylbilane => Uroporphyrinogen III. Hydroxymethylbilane <=> Uroporphyrinogen III + H2O (R03165, EC 4.2.1.75). Catalysed by uroporphyrinogen-III synthase: UROS (116741749), 116761203.
Step 5: Uroporphyrinogen III => Coproporphyrinogen III. Uroporphyrinogen III <=> Coproporphyrinogen III + 4 CO2 (R03197, EC 4.1.1.37). Catalysed by uroporphyrinogen decarboxylase: UROD (116757722).
Step 6: Coproporphyrinogen III => Protoporphyrinogen IX. Coproporphyrinogen III + Oxygen <=> Protoporphyrinogen IX + 2 CO2 + 2 H2O (R03220, EC 1.3.3.3). Catalysed by coproporphyrinogen III oxidase: CPOX (116753345).
Step 7: Protoporphyrinogen IX => Protoporphyrin. Protoporphyrinogen IX + 3 Oxygen <=> Protoporphyrin + 3 Hydrogen peroxide (R03222, EC 1.3.3.4). Catalysed by protoporphyrinogen/coproporphyrinogen III oxidase: PPOX (116759269).
Step 8: Protoporphyrin => Heme. Protoporphyrin + Fe2+ <=> Heme + 2 H+ (R00310, EC 4.98.1.1). Catalysed by protoporphyrin/coproporphyrin ferrochelatase: FECH (116739022).

## NAD biosynthesis, tryptophan => quinolinate => NAD (module M00912, complete in this genome)
Step 1: L-Tryptophan => L-Formylkynurenine. L-Tryptophan + Oxygen <=> L-Formylkynurenine (R00678, EC 1.13.11.11, 1.13.11.52). Catalysed by tryptophan 2,3-dioxygenase: TDO2 (116754218); indoleamine 2,3-dioxygenase: IDO1 (116746627), IDO2 (116746850).
Step 2: L-Formylkynurenine => L-Kynurenine. L-Formylkynurenine + H2O <=> Formate + L-Kynurenine (R01959, EC 3.5.1.9). Catalysed by arylformamidase: AFMID (116745378).
Step 3: L-Kynurenine => 3-Hydroxy-L-kynurenine. L-Kynurenine + Oxygen + NADPH + H+ <=> 3-Hydroxy-L-kynurenine + NADP+ + H2O (R01960, EC 1.14.13.9). Catalysed by kynurenine 3-monooxygenase: KMO (116757321).
Step 4: 3-Hydroxy-L-kynurenine => 3-Hydroxyanthranilate. 3-Hydroxy-L-kynurenine + H2O <=> 3-Hydroxyanthranilate + L-Alanine (R02668, EC 3.7.1.3). Catalysed by kynureninase: KYNU (116756920).
Step 5: 3-Hydroxyanthranilate => 2-Amino-3-carboxymuconate semialdehyde. 3-Hydroxyanthranilate + Oxygen <=> 2-Amino-3-carboxymuconate semialdehyde (R02665, EC 1.13.11.6). Catalysed by 3-hydroxyanthranilate 3,4-dioxygenase: HAAO (116764573).
Step 6: 2-Amino-3-carboxymuconate semialdehyde => Quinolinate. Quinolinate + H2O <=> 2-Amino-3-carboxymuconate semialdehyde (R04293). Non-enzymatic.
Step 7: Quinolinate => Nicotinate D-ribonucleotide. Nicotinate D-ribonucleotide + Diphosphate + CO2 <=> Quinolinate + 5-Phospho-alpha-D-ribose 1-diphosphate (R03348, EC 2.4.2.19). Catalysed by nicotinate-nucleotide pyrophosphorylase (carboxylating): QPRT (116740684).
Step 8: Nicotinate D-ribonucleotide => Deamino-NAD+. ATP + Nicotinate D-ribonucleotide <=> Diphosphate + Deamino-NAD+ (R03005, EC 2.7.7.1, 2.7.7.18). Catalysed by nicotinamide mononucleotide adenylyltransferase: NMNAT1 (116753260), NMNAT3 (116753271), NMNAT2 (116754078).
Step 9: Deamino-NAD+ => NAD+. ATP + Deamino-NAD+ + L-Glutamine + H2O <=> AMP + Diphosphate + NAD+ + L-Glutamate (R00257, EC 6.3.5.1). Catalysed by NAD+ synthase (glutamine-hydrolysing): NADSYN1 (116757382).

## Ubiquinone biosynthesis, eukaryotes, 4-hydroxybenzoate + polyprenyl-PP => ubiquinone (module M00128, complete in this genome)
Step 1: 4-Hydroxybenzoate + all-trans-Polyprenyl diphosphate => 4-Hydroxy-3-polyprenylbenzoate. all-trans-Polyprenyl diphosphate + 4-Hydroxybenzoate <=> 4-Hydroxy-3-polyprenylbenzoate + Diphosphate (R05000, EC 2.5.1.39). Catalysed by 4-hydroxybenzoate polyprenyltransferase: 116744760, COQ2 (116754663).
Step 2: 4-Hydroxy-3-polyprenylbenzoate => 3,4-Dihydroxy-5-polyprenylbenzoate. 4-Hydroxy-3-polyprenylbenzoate + 2 Reduced [2Fe-2S] ferredoxin + Oxygen + 2 H+ <=> 3,4-Dihydroxy-5-polyprenylbenzoate + 2 Oxidized [2Fe-2S] ferredoxin + H2O (R08770, EC 1.14.15.45). Catalysed by 4-hydroxy-3-polyprenylbenzoate 5-hydroxylase / 2-methoxy-6-polyprenylphenol 4-hydroxylase: COQ6 (116748372).
Step 3: 3,4-Dihydroxy-5-polyprenylbenzoate => 3-Methoxy-4-hydroxy-5-polyprenylbenzoate. 3,4-Dihydroxy-5-polyprenylbenzoate + S-Adenosyl-L-methionine <=> 3-Methoxy-4-hydroxy-5-polyprenylbenzoate + S-Adenosyl-L-homocysteine (R08771, EC 2.1.1.114). Catalysed by polyprenyldihydroxybenzoate methyltransferase / 3-demethylubiquinol 3-O-methyltransferase: COQ3 (116763631).
Step 4: 3-Methoxy-4-hydroxy-5-polyprenylbenzoate => 2-Polyprenyl-6-methoxyphenol. 3-Methoxy-4-hydroxy-5-polyprenylbenzoate <=> 2-Polyprenyl-6-methoxyphenol + CO2 (R08772, EC 4.1.1.130). Catalysed by 4-hydroxy-3-methoxy-5-polyprenylbenzoate decarboxylase: COQ4 (116755410).
Step 5: 2-Polyprenyl-6-methoxyphenol => 2-Methoxy-6-all-trans-polyprenyl-1,4-benzoquinol. 2-Polyprenyl-6-methoxyphenol + 2 Reduced [2Fe-2S] ferredoxin + Oxygen + 2 H+ <=> 2-Methoxy-6-all-trans-polyprenyl-1,4-benzoquinol + 2 Oxidized [2Fe-2S] ferredoxin + H2O (R13426, EC 1.14.15.46). Catalysed by 4-hydroxy-3-polyprenylbenzoate 5-hydroxylase / 2-methoxy-6-polyprenylphenol 4-hydroxylase: COQ6.
Step 6: 2-Methoxy-6-all-trans-polyprenyl-1,4-benzoquinol => 5-Methoxy-2-methyl-3-(all-trans-polyprenyl)benzene-1,4-diol. S-Adenosyl-L-methionine + 2-Methoxy-6-all-trans-polyprenyl-1,4-benzoquinol <=> S-Adenosyl-L-homocysteine + 5-Methoxy-2-methyl-3-(all-trans-polyprenyl)benzene-1,4-diol (R09737, EC 2.1.1.201). Catalysed by 2-methoxy-6-polyprenyl-1,4-benzoquinol methylase: COQ5 (116738748).
Step 7: 5-Methoxy-2-methyl-3-(all-trans-polyprenyl)benzene-1,4-diol => 2-Polyprenyl-3-methyl-6-methoxy-1,4-benzoquinone. Reaction R13456. No gene is listed for this step.
Step 8: 2-Polyprenyl-3-methyl-6-methoxy-1,4-benzoquinone => 2-Polyprenyl-3-methyl-5-hydroxy-6-methoxy-1,4-benzoquinone. 2-Polyprenyl-3-methyl-6-methoxy-1,4-benzoquinone + NADH + Oxygen <=> 2-Polyprenyl-3-methyl-5-hydroxy-6-methoxy-1,4-benzoquinone + NAD+ + H2O (R13408, EC 1.14.13.253). Catalysed by 3-demethoxyubiquinone 3-hydroxylase (NADH): COQ7 (116740598).
Step 9: 2-Polyprenyl-3-methyl-5-hydroxy-6-methoxy-1,4-benzoquinone => Ubiquinone. 2-Polyprenyl-3-methyl-5-hydroxy-6-methoxy-1,4-benzoquinone + S-Adenosyl-L-methionine <=> Ubiquinone + S-Adenosyl-L-homocysteine (R08781, EC 2.1.1.64). Catalysed by polyprenyldihydroxybenzoate methyltransferase / 3-demethylubiquinol 3-O-methyltransferase: COQ3.

## Ascorbate biosynthesis, animals, glucose-1P => ascorbate (module M00129, complete in this genome)
Step 1: D-Glucose 1-phosphate => UDP-glucose. UTP + D-Glucose 1-phosphate <=> Diphosphate + UDP-glucose (R00289, EC 2.7.7.9). Catalysed by UTP--glucose-1-phosphate uridylyltransferase: UGP2 (116764108).
Step 2: UDP-glucose => UDP-glucuronate. UDP-glucose + H2O + 2 NAD+ <=> UDP-glucuronate + 2 NADH + 2 H+ (R00286, EC 1.1.1.22). Catalysed by UDPglucose 6-dehydrogenase: UGDH (116754042).
Step 3: UDP-glucuronate => beta-D-Glucuronoside. UDP-glucuronate + ROH <=> UDP + beta-D-Glucuronoside (R01383, EC 2.4.1.17). Catalysed by glucuronosyltransferase: 116753975, 116754756, 116754758, 116757118.
Step 4: beta-D-Glucuronoside => D-Glucuronate. H2O + beta-D-Glucuronoside <=> D-Glucuronate + Alcohol (R01478, EC 3.2.1.31). Catalysed by beta-glucuronidase: GUSB (116739764).
Step 5: D-Glucuronate => L-Gulonate. L-Gulonate + NADP+ <=> D-Glucuronate + NADPH + H+ (R01481, EC 1.1.1.2). Catalysed by alcohol dehydrogenase (NADP+): AKR1A1 (116741154).
Step 6: L-Gulonate => L-Gulono-1,4-lactone. L-Gulono-1,4-lactone + H2O <=> L-Gulonate (R02933, EC 3.1.1.17). Catalysed by gluconolactonase: RGN (116747423).
Step 7: L-Gulono-1,4-lactone => Ascorbate. L-Gulono-1,4-lactone + Oxygen <=> L-xylo-Hexulonolactone + Hydrogen peroxide (R03184, EC 1.1.3.8). Catalysed by L-gulonolactone oxidase: 116755532. Then: Ascorbate <=> L-xylo-Hexulonolactone (R00647). Non-enzymatic. Alternatively: L-Gulono-1,4-lactone + Oxygen <=> Ascorbate + Hydrogen peroxide (R10053, EC 1.1.3.8). Catalysed by L-gulonolactone oxidase: 116755532.

## Adenine ribonucleotide biosynthesis, IMP => ADP,ATP (module M00049, complete in this genome)
Step 1: IMP => N6-(1,2-Dicarboxyethyl)-AMP. GTP + IMP + L-Aspartate <=> GDP + Orthophosphate + N6-(1,2-Dicarboxyethyl)-AMP (R01135, EC 6.3.4.4). Catalysed by adenylosuccinate synthase: ADSS1 (116749441), ADSS2 (116756477).
Step 2: N6-(1,2-Dicarboxyethyl)-AMP => AMP. N6-(1,2-Dicarboxyethyl)-AMP <=> Fumarate + AMP (R01083, EC 4.3.2.2). Catalysed by adenylosuccinate lyase: ADSL (116760225).
Step 3: AMP => ADP. ATP + AMP <=> 2 ADP (R00127, EC 2.7.4.3). Catalysed by adenylate kinase: 116748937, AK7 (116749094), 116750611, AK5 (116752302), AK8 (116755503), AK1 (116756081), AK2 (116756948), AK4 (116762875); adenylate kinase: AK6 (116750959), 116755779; adenylate/nucleoside-diphosphate kinase: AK9 (116763757). Alternatively: Nucleoside triphosphate + AMP <=> NDP + ADP (R00333, EC 2.7.4.10). Catalysed by nucleoside-triphosphate--adenylate kinase: AK3 (116755210).
Step 4: ADP => ATP. ATP + NDP <=> ADP + Nucleoside triphosphate (R00331, EC 2.7.4.6). Catalysed by nucleoside-diphosphate kinase: NME4 (116740310), NME3 (116740919), NME2 (116745718), 116745719, NME7 (116753461), NME6 (116762908); adenylate/nucleoside-diphosphate kinase: AK9.

## Pyrimidine ribonucleotide biosynthesis, UMP => UDP/UTP,CDP/CTP (module M00052, complete in this genome)
Step 1: UMP <=> UDP. ATP + UMP <=> ADP + UDP (R00158, EC 2.7.4.14). Catalysed by UMP-CMP kinase: CMPK1 (116741423); UMP-CMP kinase 2, mitochondrial: CMPK2 (116764556).
Step 2: UDP <=> UTP. ATP + UDP <=> ADP + UTP (R00156, EC 2.7.4.6). Catalysed by nucleoside-diphosphate kinase: NME4, NME3, NME2, 116745719, NME7, NME6; adenylate/nucleoside-diphosphate kinase: AK9.
Step 3: UTP => CTP. ATP + UTP + Ammonia <=> ADP + Orthophosphate + CTP (R00571, EC 6.3.4.2). Catalysed by CTP synthase: CTPS2 (116747626), CTPS1 (116762856). Alternatively: ATP + UTP + L-Glutamine + H2O <=> ADP + Orthophosphate + CTP + L-Glutamate (R00573, EC 6.3.4.2). Catalysed by CTP synthase: CTPS2, CTPS1.
Step 4: CTP <=> CDP. ATP + CDP <=> ADP + CTP (R00570, EC 2.7.4.6). Catalysed by nucleoside-diphosphate kinase: NME4, NME3, NME2, 116745719, NME7, NME6; adenylate/nucleoside-diphosphate kinase: AK9.

## C1-unit interconversion, eukaryotes (module M00141, complete in this genome)
Step 1: Tetrahydrofolate => 5,10-Methylenetetrahydrofolate. 5,10-Methylenetetrahydrofolate + Glycine + H2O <=> Tetrahydrofolate + L-Serine (R00945, EC 2.1.2.1). Catalysed by glycine hydroxymethyltransferase: SHMT1 (116745224), SHMT2 (116761317).
Step 2: 5,10-Methylenetetrahydrofolate <=> 5,10-Methenyltetrahydrofolate. 5,10-Methylenetetrahydrofolate + NADP+ <=> 5,10-Methenyltetrahydrofolate + NADPH (R01220, EC 1.5.1.5). Catalysed by methylenetetrahydrofolate dehydrogenase (NADP+) / methenyltetrahydrofolate cyclohydrolase / formyltetrahydrofolate synthetase: MTHFD1 (116749725). Alternatively: 5,10-Methylenetetrahydrofolate + NAD+ <=> 5,10-Methenyltetrahydrofolate + NADH (R01218, EC 1.5.1.15). Catalysed by methylenetetrahydrofolate dehydrogenase(NAD+) / 5,10-methenyltetrahydrofolate cyclohydrolase: MTHFD2L (116754589), MTHFD2 (116764227).
Step 3: 5,10-Methenyltetrahydrofolate <=> 10-Formyltetrahydrofolate. 5,10-Methenyltetrahydrofolate + H2O <=> 10-Formyltetrahydrofolate + H+ (R01655, EC 3.5.4.9). Catalysed by methylenetetrahydrofolate dehydrogenase (NADP+) / methenyltetrahydrofolate cyclohydrolase / formyltetrahydrofolate synthetase: MTHFD1; methylenetetrahydrofolate dehydrogenase(NAD+) / 5,10-methenyltetrahydrofolate cyclohydrolase: MTHFD2L, MTHFD2.
Step 4: 10-Formyltetrahydrofolate => Tetrahydrofolate. Tetrahydrofolate + Formate + ATP <=> ADP + Orthophosphate + 10-Formyltetrahydrofolate (R00943, EC 6.3.4.3). Catalysed by methylenetetrahydrofolate dehydrogenase (NADP+) / methenyltetrahydrofolate cyclohydrolase / formyltetrahydrofolate synthetase: MTHFD1; monofunctional C1-tetrahydrofolate synthase, mitochondrial: MTHFD1L (116763633).

## Coenzyme A biosynthesis, pantothenate => CoA (module M00120, complete in this genome)
Step 1: Pantothenate => D-4'-Phosphopantothenate. ATP + Pantothenate <=> ADP + D-4'-Phosphopantothenate (R03018, EC 2.7.1.33). Catalysed by type II pantothenate kinase: PANK2 (116739503), PANK1 (116741415), PANK3 (116750942).
Step 2: D-4'-Phosphopantothenate => (R)-4'-Phosphopantothenoyl-L-cysteine. ATP + D-4'-Phosphopantothenate + L-Cysteine <=> AMP + Diphosphate + (R)-4'-Phosphopantothenoyl-L-cysteine (R04230, EC 6.3.2.51). Catalysed by phosphopantothenate---cysteine ligase (ATP): PPCS (116742038).
Step 3: (R)-4'-Phosphopantothenoyl-L-cysteine => Pantetheine 4'-phosphate. (R)-4'-Phosphopantothenoyl-L-cysteine <=> Pantetheine 4'-phosphate + CO2 (R03269, EC 4.1.1.36). Catalysed by phosphopantothenoylcysteine decarboxylase: PPCDC (116749036).
Step 4: Pantetheine 4'-phosphate => Dephospho-CoA. ATP + Pantetheine 4'-phosphate <=> Diphosphate + Dephospho-CoA (R03035, EC 2.7.7.3). Catalysed by phosphopantetheine adenylyltransferase / dephospho-CoA kinase: COASY (116746272).
Step 5: Dephospho-CoA => CoA. ATP + Dephospho-CoA <=> ADP + CoA (R00130, EC 2.7.1.24). Catalysed by phosphopantetheine adenylyltransferase / dephospho-CoA kinase: COASY.

## Molybdenum cofactor biosynthesis, GTP => molybdenum cofactor (module M00880, complete in this genome)
Step 1: GTP => (8S)-3',8-Cyclo-7,8-dihydroguanosine 5'-triphosphate. GTP + S-Adenosyl-L-methionine + Reduced acceptor <=> (8S)-3',8-Cyclo-7,8-dihydroguanosine 5'-triphosphate + 5'-Deoxyadenosine + L-Methionine + Acceptor (R09394, EC 4.1.99.22). Catalysed by GTP 3',8-cyclase / cyclic pyranopterin monophosphate synthase: MOCS1 (116761933).
Step 2: (8S)-3',8-Cyclo-7,8-dihydroguanosine 5'-triphosphate => Precursor Z. (8S)-3',8-Cyclo-7,8-dihydroguanosine 5'-triphosphate + H2O <=> Precursor Z + Diphosphate (R11372, EC 4.6.1.17). Catalysed by GTP 3',8-cyclase / cyclic pyranopterin monophosphate synthase: MOCS1.
Step 3: Precursor Z => Molybdopterin. Precursor Z + 2 Thiocarboxy-[sulfur-carrier protein] <=> Molybdopterin + 2 Sulfur-carrier protein (R09395, EC 2.8.1.12). Catalysed by molybdopterin synthase catalytic subunit: MOCS2 (116750844).
Step 4: Molybdopterin => Adenylated molybdopterin. ATP + Molybdopterin <=> Diphosphate + Adenylated molybdopterin (R09726, EC 2.7.7.75). Catalysed by gephyrin: GPHN (116749349).
Step 5: Adenylated molybdopterin => Molybdoenzyme molybdenum cofactor. Adenylated molybdopterin + Molybdate <=> Molybdoenzyme molybdenum cofactor + AMP + H2O (R09735, EC 2.10.1.1). Catalysed by gephyrin: GPHN.

## Lipoic acid biosynthesis, animals and bacteria, octanoyl-ACP => dihydrolipoyl-H => dihydrolipoyl-E2 (module M00883, complete in this genome)
Step 1: Octanoyl-[acp] => [Glycine cleavage system H]-N6-octanoyl-L-lysine. Octanoyl-[acp] + Glycine cleavage system H <=> [Glycine cleavage system H]-N6-octanoyl-L-lysine + Acyl-carrier protein (R12428, EC 2.3.1.181). Catalysed by lipoyl(octanoyl) transferase 2: LIPT2 (116758681).
Step 2: [Glycine cleavage system H]-N6-octanoyl-L-lysine => Dihydrolipoylprotein. [Glycine cleavage system H]-N6-octanoyl-L-lysine + [Fe-S] cluster scaffold protein carrying a [4Fe-4S]2+ cluster + 2 S-Adenosyl-L-methionine + 2 Reduced [2Fe-2S] ferredoxin + 8 H+ <=> Dihydrolipoylprotein + [Fe-S] cluster scaffold protein + 2 Hydrogen sulfide + 4 Fe2+ + 2 L-Methionine + 2 5'-Deoxyadenosine + 2 Oxidized [2Fe-2S] ferredoxin (R12424, EC 2.8.1.8). Catalysed by lipoyl synthase: LIAS (116754043).
Step 3: Dihydrolipoylprotein => Enzyme N6-(dihydrolipoyl)lysine. Dihydrolipoylprotein + Lipoyl-carrier protein E2 <=> Glycine cleavage system H + Enzyme N6-(dihydrolipoyl)lysine (R12432, EC 2.3.1.204). Catalysed by lipoyltransferase 1: LIPT1 (116764439).

## Glutathione biosynthesis, glutamate => glutathione (module M00118, complete in this genome)
Step 1: L-Glutamate => gamma-L-Glutamyl-L-cysteine. ATP + L-Glutamate + L-Cysteine <=> ADP + Orthophosphate + gamma-L-Glutamyl-L-cysteine (R00894, EC 6.3.2.2). Catalysed by glutamate---cysteine ligase catalytic subunit: GCLC (116762356); glutamate---cysteine ligase regulatory subunit: GCLM (116759839).
Step 2: gamma-L-Glutamyl-L-cysteine => Glutathione. ATP + gamma-L-Glutamyl-L-cysteine + Glycine <=> ADP + Orthophosphate + Glutathione (R00497, EC 6.3.2.3). Catalysed by glutathione synthase: GSS (116740957).

## De novo pyrimidine biosynthesis, glutamine (+ PRPP) => UMP (module M00051, partly present)
Step 1: L-Glutamine => Carbamoyl phosphate. 2 ATP + L-Glutamine + HCO3- + H2O <=> 2 ADP + Orthophosphate + L-Glutamate + Carbamoyl phosphate (R00575, EC 6.3.5.5). Catalysed by carbamoyl-phosphate synthase / aspartate carbamoyltransferase / dihydroorotase: CAD (116764433).
Step 2: Carbamoyl phosphate => N-Carbamoyl-L-aspartate. Carbamoyl phosphate + L-Aspartate <=> Orthophosphate + N-Carbamoyl-L-aspartate (R01397, EC 2.1.3.2). Catalysed by carbamoyl-phosphate synthase / aspartate carbamoyltransferase / dihydroorotase: CAD.
Step 3: N-Carbamoyl-L-aspartate => (S)-Dihydroorotate. (S)-Dihydroorotate + H2O <=> N-Carbamoyl-L-aspartate (R01993, EC 3.5.2.3). Catalysed by carbamoyl-phosphate synthase / aspartate carbamoyltransferase / dihydroorotase: CAD.
Step 4: (S)-Dihydroorotate => Orotate. (S)-Dihydroorotate + Quinone <=> Orotate + Hydroquinone (R01868, EC 1.3.5.2). Catalysed by dihydroorotate dehydrogenase: DHODH (116744495).
Step 5: Orotate + 5-Phospho-alpha-D-ribose 1-diphosphate => Orotidine 5'-phosphate. Orotidine 5'-phosphate + Diphosphate <=> Orotate + 5-Phospho-alpha-D-ribose 1-diphosphate (R01870, EC 2.4.2.10). Catalysed by uridine monophosphate synthetase: UMPS (116753402).
Step 6: Orotidine 5'-phosphate => UMP. Orotidine 5'-phosphate <=> UMP + CO2 (R00965, EC 4.1.1.23). Catalysed by uridine monophosphate synthetase: UMPS.

## Heme biosynthesis, bacteria, glutamyl-tRNA => coproporphyrin III => heme (module M00926, partly present)
Step 1: L-Glutamyl-tRNA(Glu) => (S)-4-Amino-5-oxopentanoate. Reaction R04109. No gene is listed for this step.
Step 2: (S)-4-Amino-5-oxopentanoate => 5-Aminolevulinate. Reaction R02272. No gene is listed for this step.
Step 3: 5-Aminolevulinate => Porphobilinogen. Reaction R00036 (ALAD), as in step 2 of module M00868.
Step 4: Porphobilinogen => Hydroxymethylbilane. Reaction R00084 (HMBS, 116763572), as in step 3 of module M00868.
Step 5: Hydroxymethylbilane => Uroporphyrinogen III. Reaction R03165 (UROS, 116761203), as in step 4 of module M00868.
Step 6: Uroporphyrinogen III => Coproporphyrinogen III. Reaction R03197 (UROD), as in step 5 of module M00868.
Step 7: Coproporphyrinogen III => Coproporphyrin III. Coproporphyrinogen III + 3 Oxygen <=> Coproporphyrin III + 3 Hydrogen peroxide (R04178, EC 1.3.3.15). Catalysed by protoporphyrinogen/coproporphyrinogen III oxidase: PPOX.
Step 8: Coproporphyrin III => Fe-coproporphyrin III. Fe-coproporphyrin III + 2 H+ <=> Coproporphyrin III + Fe2+ (R11329, EC 4.99.1.9). Catalysed by protoporphyrin/coproporphyrin ferrochelatase: FECH.
Step 9: Fe-coproporphyrin III => Heme. Reaction R11522. No gene is listed for this step.

## NAD biosynthesis, aspartate => quinolinate => NAD (module M00115, partly present)
Step 1: L-Aspartate => Iminoaspartate. L-Aspartate + NAD+ <=> Iminoaspartate + NADH + H+ (R07410, EC 1.4.1.21). Catalysed by aspartate dehydrogenase: ASPDH (116743836). Alternatively: L-Aspartate + NADP+ <=> Iminoaspartate + NADPH + H+ (R07407, EC 1.4.1.21). Catalysed by aspartate dehydrogenase: ASPDH.
Step 2: Iminoaspartate => Quinolinate. Reaction R04292. No gene is listed for this step.
Step 3: Quinolinate => Nicotinate D-ribonucleotide. Reaction R03348 (QPRT), as in step 7 of module M00912.
Step 4: Nicotinate D-ribonucleotide => Deamino-NAD+. Reaction R03005 (NMNAT1, NMNAT3, NMNAT2), as in step 8 of module M00912.
Step 5: Deamino-NAD+ => NAD+. Reaction R00257 (NADSYN1), as in step 9 of module M00912.

## Lipoic acid biosynthesis, plants and bacteria, octanoyl-ACP => dihydrolipoyl-E2/H (module M00881, partly present)
Step 1: Octanoyl-[acp] => [Lipoyl-carrier protein E2]-N6-octanoyl-L-lysine. Octanoyl-[acp] + Lipoyl-carrier protein E2 <=> [Lipoyl-carrier protein E2]-N6-octanoyl-L-lysine + Acyl-carrier protein (R12427, EC 2.3.1.181). Catalysed by lipoyltransferase 1: LIPT1.
Step 2: [Lipoyl-carrier protein E2]-N6-octanoyl-L-lysine => Enzyme N6-(dihydrolipoyl)lysine. [Lipoyl-carrier protein E2]-N6-octanoyl-L-lysine + [Fe-S] cluster scaffold protein carrying a [4Fe-4S]2+ cluster + 2 S-Adenosyl-L-methionine + 2 Reduced [2Fe-2S] ferredoxin + 8 H+ <=> Enzyme N6-(dihydrolipoyl)lysine + [Fe-S] cluster scaffold protein + 2 Hydrogen sulfide + 4 Fe2+ + 2 L-Methionine + 2 5'-Deoxyadenosine + 2 Oxidized [2Fe-2S] ferredoxin (R12423, EC 2.8.1.8). Catalysed by lipoyl synthase: LIAS.
Step 3: From the substrate of step 1: Octanoyl-[acp] => [Glycine cleavage system H]-N6-octanoyl-L-lysine. Reaction R12428 (LIPT2), as in step 1 of module M00883.
Step 4: [Glycine cleavage system H]-N6-octanoyl-L-lysine => Dihydrolipoylprotein. Reaction R12424 (LIAS), as in step 2 of module M00883.

## Further reactions
  L-Glutamate => L-Glutamyl-tRNA(Glu). tRNA(Glu) + L-Glutamate + ATP <=> L-Glutamyl-tRNA(Glu) + Diphosphate + AMP (R05578, EC 6.1.1.17). Catalysed by glutamyl-tRNA synthetase: EARS2 (116739833), 116747246; bifunctional glutamyl/prolyl-tRNA synthetase: EPRS1 (116753607).
  Malonyl-[acp] methyl ester => 3-Ketoglutaryl-[acp] methyl ester. Malonyl-[acp] methyl ester + Malonyl-[acyl-carrier protein] <=> 3-Ketoglutaryl-[acp] methyl ester + CO2 + Acyl-carrier protein (R10115, EC 2.3.1.179). Catalysed by 3-oxoacyl-[acyl-carrier-protein] synthase II: OXSM (116753669).
  Glutaryl-[acp] methyl ester => 3-Ketopimeloyl-[acp] methyl ester. Glutaryl-[acp] methyl ester + Malonyl-[acyl-carrier protein] <=> 3-Ketopimeloyl-[acp] methyl ester + CO2 + Acyl-carrier protein (R10119, EC 2.3.1.179). Catalysed by 3-oxoacyl-[acyl-carrier-protein] synthase II: OXSM.
  Riboflavin => FMN. ATP + Riboflavin <=> ADP + FMN (R00549, EC 2.7.1.26). Catalysed by riboflavin kinase: 116747430, RFK (116756028).
  FMN => FAD. ATP + FMN <=> Diphosphate + FAD (R00161, EC 2.7.7.2). Catalysed by FAD synthetase: FLAD1 (116751931).
  5-Methoxy-2-methyl-3-(all-trans-polyprenyl)benzene-1,4-diol => 3-Demethylubiquinol. 5-Methoxy-2-methyl-3-(all-trans-polyprenyl)benzene-1,4-diol + Reduced acceptor + Oxygen <=> 3-Demethylubiquinol + Acceptor + H2O (R12067, EC 1.14.99.60). Catalysed by 3-demethoxyubiquinol 3-hydroxylase: COQ7.
  Cob(II)yrinate a,c diamide => Adenosyl cobyrinate a,c diamide. 2 ATP + 2 Cob(II)yrinate a,c diamide + [Reduced NADPH---hemoprotein reductase] <=> 2 Triphosphate + 2 Adenosyl cobyrinate a,c diamide + [Oxidized NADPH---hemoprotein reductase] (R12184, EC 2.5.1.17). Catalysed by cob(I)alamin adenosyltransferase: MMAB (116739243).
  D-Fructose 6-phosphate => D-Mannose 6-phosphate. D-Mannose 6-phosphate <=> D-Fructose 6-phosphate (R00772, EC 5.3.1.8). Catalysed by mannose-6-phosphate isomerase: MPI (116749327).
  D-Mannose 6-phosphate <=> D-Mannose 1-phosphate (R01818, EC 5.4.2.8). Catalysed by phosphomannomutase: PMM2 (116740210), PMM1 (116760824).
  D-Mannose 1-phosphate => GDP-mannose. GTP + D-Mannose 1-phosphate <=> Diphosphate + GDP-mannose (R00885, EC 2.7.7.13). Catalysed by mannose-1-phosphate guanylyltransferase: GMPPA (116756902), GMPPB (116761699).
  Dihydropteroate => Dihydrofolate. ATP + Dihydropteroate + L-Glutamate <=> ADP + Orthophosphate + Dihydrofolate (R02237, EC 6.3.2.17). Catalysed by folylpolyglutamate synthase: FPGS (116755295).
  Dihydrofolate <=> Tetrahydrofolate. Tetrahydrofolate + NAD+ <=> Dihydrofolate + NADH + H+ (R00936, EC 1.5.1.3). Catalysed by dihydrofolate reductase: DHFR (116752344), 116757646, 116757985, 116759048, 116759053.
  Dihydrofolate <=> Tetrahydrofolate. Tetrahydrofolate + NADP+ <=> Dihydrofolate + NADPH + H+ (R00939, EC 1.5.1.3). Catalysed by dihydrofolate reductase: DHFR, 116757646, 116757985, 116759048, 116759053.
  2-Oxo-3-hydroxy-4-phosphobutanoate <=> O-Phospho-4-hydroxy-L-threonine. O-Phospho-4-hydroxy-L-threonine + 2-Oxoglutarate <=> 2-Oxo-3-hydroxy-4-phosphobutanoate + L-Glutamate (R05085, EC 2.6.1.52). Catalysed by phosphoserine aminotransferase: PSAT1 (116755800).
  Pyridoxine phosphate => Pyridoxal phosphate. Pyridoxine phosphate + Oxygen <=> Hydrogen peroxide + Pyridoxal phosphate (R00278, EC 1.4.3.5). Catalysed by pyridoxamine 5'-phosphate oxidase: PNPO (116746312).
  Thiamin monophosphate => Thiamine. Thiamin monophosphate + H2O <=> Thiamine + Orthophosphate (R02135, EC 3.1.3.1). Catalysed by alkaline phosphatase: ALPL (116743704), 116756688.
  Thiamine => Thiamin diphosphate. ATP + Thiamine <=> AMP + Thiamin diphosphate (R00619, EC 2.7.6.2). Catalysed by thiamine pyrophosphokinase: TPK1 (116759845).
  L-Valine <=> 3-Methyl-2-oxobutanoic acid. L-Valine + 2-Oxoglutarate <=> 3-Methyl-2-oxobutanoic acid + L-Glutamate (R01214, EC 2.6.1.42). Catalysed by branched-chain amino acid aminotransferase: BCAT2 (116743570), BCAT1 (116760671).
  3-Aminopropanal => beta-Alanine. 3-Aminopropanal + NAD+ + H2O <=> beta-Alanine + NADH + H+ (R00904, EC 1.2.1.3). Catalysed by aldehyde dehydrogenase (NAD+): ALDH2 (116739066), ALDH3A2 (116745040), ALDH1B1 (116755633).
  7,8-Dihydroneopterin 3'-triphosphate => 7,8-Dihydroneopterin. 7,8-Dihydroneopterin 3'-triphosphate + 3 H2O <=> 7,8-Dihydroneopterin + 3 Orthophosphate (R04620, EC 3.1.3.1). Catalysed by alkaline phosphatase: ALPL, 116756688.
  Phylloquinol => Vitamin K1 epoxide. Gla protein + Vitamin K1 epoxide + H2O <=> Gla protein precursor + Phylloquinol + CO2 + Oxygen (R05144, EC 4.1.1.90). Catalysed by vitamin K-dependent gamma-carboxylase: GGCX (116764387).
  Vitamin K1 epoxide => Phylloquinone. Phylloquinone + Oxidized dithiothreitol + H2O <=> Vitamin K1 epoxide + Dithiothreitol (R03511, EC 1.17.4.4). Catalysed by vitamin-K-epoxide reductase (warfarin-sensitive): VKORC1L1 (116739769), VKORC1 (116740166).
  Phylloquinone => Phylloquinol. Phylloquinone + NADH + H+ <=> Phylloquinol + NAD+ (R03816, EC 1.6.5.2). Catalysed by NAD(P)H dehydrogenase (quinone): NQO1 (116744682).
  Heme => Heme O. Heme + H2O + trans,trans-Farnesyl diphosphate <=> Heme O + Diphosphate (R07411, EC 2.5.1.141). Catalysed by heme o synthase: 116745214.
  Heme O => Heme A. Heme O + H2O + 2 Acceptor <=> Heme A + 2 Reduced acceptor (R07412, EC 1.17.99.9). Catalysed by heme a synthase: COX15 (116741426).
  GTP => 7,8-Dihydroneopterin 3'-triphosphate. GTP + H2O <=> 7,8-Dihydroneopterin 3'-triphosphate + Formate (R00424, EC 3.5.4.16). Catalysed by GTP cyclohydrolase IA: GCH1 (116749400).
  7,8-Dihydroneopterin 3'-triphosphate => 6-Pyruvoyltetrahydropterin. 7,8-Dihydroneopterin 3'-triphosphate <=> 6-Pyruvoyltetrahydropterin + Triphosphate (R04286, EC 4.2.3.12). Catalysed by 6-pyruvoyltetrahydropterin/6-carboxytetrahydropterin synthase: PTS (116758788).
  6-Pyruvoyltetrahydropterin => Tetrahydrobiopterin. Tetrahydrobiopterin + 2 NADP+ <=> 6-Pyruvoyltetrahydropterin + 2 NADPH + 2 H+ (R08208, EC 1.1.1.153). Catalysed by sepiapterin reductase: SPR (116764792).
  Menaquinol => 2,3-Epoxymenaquinone. 2,3-Epoxymenaquinone + Gla protein + H2O <=> Menaquinol + Gla protein precursor + CO2 + Oxygen (R09991, EC 4.1.1.90). Catalysed by vitamin K-dependent gamma-carboxylase: GGCX.
  2,3-Epoxymenaquinone => Menaquinone. 2,3-Epoxymenaquinone + Dithiothreitol <=> Menaquinone + Oxidized dithiothreitol + H2O (R09992, EC 1.17.4.4). Catalysed by vitamin-K-epoxide reductase (warfarin-sensitive): VKORC1L1, VKORC1.
  Menaquinone => Menaquinol. Menaquinone + H+ + NADH <=> Menaquinol + NAD+ (R02964, EC 1.6.5.2). Catalysed by NAD(P)H dehydrogenase (quinone): NQO1.
  NAD+ => NADP+. ATP + NAD+ <=> ADP + NADP+ (R00104, EC 2.7.1.23). Catalysed by NAD+ kinase: NADK2 (116751447), NADK (116760436).
  Dihydrofolate <=> Folate. Dihydrofolate + NAD+ <=> Folate + NADH + H+ (R02235, EC 1.5.1.3). Catalysed by dihydrofolate reductase: DHFR, 116757646, 116757985, 116759048, 116759053.
  Folate => Tetrahydrofolate. Tetrahydrofolate + 2 NAD+ <=> Folate + 2 NADH + 2 H+ (R00937, EC 1.5.1.3). Catalysed by dihydrofolate reductase: DHFR, 116757646, 116757985, 116759048, 116759053.
  Tetrahydrofolate <=> THF-L-glutamate. ATP + Tetrahydrofolate + L-Glutamate <=> ADP + Orthophosphate + THF-L-glutamate (R00942, EC 6.3.2.17). Catalysed by folylpolyglutamate synthase: FPGS.
  Folate => Tetrahydrofolate. Tetrahydrofolate + 2 NADP+ <=> Folate + 2 NADPH + 2 H+ (R00940, EC 1.5.1.3). Catalysed by dihydrofolate reductase: DHFR, 116757646, 116757985, 116759048, 116759053.
  Dihydrofolate <=> Folate. Dihydrofolate + NADP+ <=> Folate + NADPH + H+ (R02236, EC 1.5.1.3). Catalysed by dihydrofolate reductase: DHFR, 116757646, 116757985, 116759048, 116759053.
  Enzyme N6-(dihydrolipoyl)lysine <=> Enzyme N6-(lipoyl)lysine. Enzyme N6-(dihydrolipoyl)lysine + NAD+ <=> Enzyme N6-(lipoyl)lysine + NADH + H+ (R07618, EC 1.8.1.4). Catalysed by dihydrolipoyl dehydrogenase: 116756816, 116758249, DLD (116759602).
  beta-Carotene => Retinal. beta-Carotene + Oxygen <=> 2 Retinal (R00032, EC 1.13.11.63). Catalysed by beta-carotene 15,15'-dioxygenase: BCO1 (116744768).
  Pyridoxal <=> Pyridoxal phosphate. Pyridoxal phosphate + H2O <=> Pyridoxal + Orthophosphate (R00173, EC 3.1.3.74). Catalysed by pyridoxal phosphate phosphatase PHOSPHO2: PHOSPHO2 (116756984).
  Pyridoxal <=> Pyridoxal phosphate. ATP + Pyridoxal <=> ADP + Pyridoxal phosphate (R00174, EC 2.7.1.35). Catalysed by pyridoxine kinase: PDXK (116752762).
  L-Methionine => S-Adenosyl-L-methionine. Orthophosphate + Diphosphate + S-Adenosyl-L-methionine <=> ATP + L-Methionine + H2O (R00177, EC 2.5.1.6). Catalysed by S-adenosylmethionine synthetase: 116741413, MAT2B (116751006), MAT2A (116764453).
  Nicotinate => Nicotinate D-ribonucleotide. Nicotinate D-ribonucleotide + Diphosphate + ADP + Orthophosphate <=> Nicotinate + 5-Phospho-alpha-D-ribose 1-diphosphate + ATP + H2O + H+ (R01724, EC 6.3.4.21). Catalysed by nicotinate phosphoribosyltransferase: NAPRT (116742429).
  Cob(I)alamin => Cobamide coenzyme. ATP + Cob(I)alamin <=> Triphosphate + Cobamide coenzyme (R01492, EC 2.5.1.17). Catalysed by cob(I)alamin adenosyltransferase: MMAB.
  Pyridoxine <=> Pyridoxine phosphate. ATP + Pyridoxine <=> ADP + Pyridoxine phosphate (R01909, EC 2.7.1.35). Catalysed by pyridoxine kinase: PDXK.
  Pyridoxine <=> Pyridoxine phosphate. Pyridoxine + Orthophosphate <=> Pyridoxine phosphate + H2O (R01911, EC 3.1.3.74). Catalysed by pyridoxal phosphate phosphatase PHOSPHO2: PHOSPHO2.
  Retinol <=> Retinal. Retinol + NAD+ <=> Retinal + NADH + H+ (R02124, EC 1.1.1.105). Catalysed by 17beta-estradiol 17-dehydrogenase / all-trans-retinol dehydrogenase (NAD+) / 3alpha(17beta)-hydroxysteroid dehydrogenase (NAD+): 116761374; all-trans-retinol dehydrogenase (NAD+): SDR16C5 (116742177).
  3-(4-Hydroxyphenyl)pyruvate => Homogentisate. 3-(4-Hydroxyphenyl)pyruvate + Oxygen <=> Homogentisate + CO2 (R02521, EC 1.13.11.27). Catalysed by 4-hydroxyphenylpyruvate dioxygenase: HPD (116764899).
  L-Cysteine => [Enzyme]-S-sulfanylcysteine. [Enzyme]-cysteine + L-Cysteine <=> [Enzyme]-S-sulfanylcysteine + L-Alanine (R07460, EC 2.8.1.7). Catalysed by cysteine desulfurase: NFS1 (116740677).
  Retinol <=> Retinal. Retinol + NADP+ <=> Retinal + NADPH + H+ (R08379, EC 1.1.1.300). Catalysed by short-chain dehydrogenase/reductase 3: DHRS3 (116738948); retinol dehydrogenase 11: RDH11 (116749758); retinol dehydrogenase 12: RDH12 (116749095); retinol dehydrogenase 13: 116744046.
  7,8-Dihydrobiopterin => Tetrahydrobiopterin. Tetrahydrobiopterin + NADP+ <=> 7,8-Dihydrobiopterin + NADPH + H+ (R11765, EC 1.5.1.3). Catalysed by dihydrofolate reductase: DHFR, 116757646, 116757985, 116759048, 116759053.
  THF-polyglutamate <=> THF-polyglutamate. ATP + THF-polyglutamate(n) + L-Glutamate <=> ADP + Orthophosphate + THF-polyglutamate(n+1) (R04241, EC 6.3.2.17). Catalysed by folylpolyglutamate synthase: FPGS.
  THF-polyglutamate => Tetrahydrofolate. THF-polyglutamate + (n-1) H2O <=> Tetrahydrofolate + (n-1) L-Glutamate (R04242, EC 3.4.19.9). Catalysed by gamma-glutamyl hydrolase: GGH (116742760).

## Modules complete in this genome
  Ubiquinone biosynthesis, eukaryotes, 4-hydroxybenzoate + polyprenyl-PP => ubiquinone (M00128)
  Ascorbate biosynthesis, animals, glucose-1P => ascorbate (M00129)
  Adenine ribonucleotide biosynthesis, IMP => ADP,ATP (M00049)
  Pyrimidine ribonucleotide biosynthesis, UMP => UDP/UTP,CDP/CTP (M00052)
  C1-unit interconversion, eukaryotes (M00141)
  Glutathione biosynthesis, glutamate => glutathione (M00118)
  Coenzyme A biosynthesis, pantothenate => CoA (M00120)
  Heme biosynthesis, animals and fungi, glycine => heme (M00868)
  Tetrahydrobiopterin biosynthesis, GTP => BH4 (M00842)
  Lipoic acid biosynthesis, eukaryotes, octanoyl-ACP => dihydrolipoyl-H (M00882)
  Lipoic acid biosynthesis, animals and bacteria, octanoyl-ACP => dihydrolipoyl-H => dihydrolipoyl-E2 (M00883)
  Molybdenum cofactor biosynthesis, GTP => molybdenum cofactor (M00880)
  NAD biosynthesis, tryptophan => quinolinate => NAD (M00912)
